Lactobacillus crispatus strain VMC5 (Tjmoutinho/Lactobacillus): Glyoxylate and dicarboxylate metabolism
Organism: Lactobacillus crispatus
5 reactions and 5 genes.
The model file names no subsystems; reactions are grouped by the subsystem or pathway that their identifiers have in BiGG, VMH, KEGG or MetaCyc, so a group may be only a fragment of its pathway.

1. 4-hydroxy-2-oxoglutarate glyoxylate-lyase (pyruvate-forming) (rxn00328_c), EC 4.1.3.16, 4.1.3.42
   4-Hydroxy-2-oxoglutarate <-> Pyruvate + Glyoxalate  (cytosol)
   Genes: (47770_._31_._peg_._1993 and 47770_._31_._peg_._1993) or 47770_._31_._peg_._1993

2. Glycolate:NADP+ oxidoreductase (rxn00324_c), EC 1.1.1.26, 1.1.1.79
   NADP + Glycolate <-> NADPH + Glyoxalate + H+  (cytosol)
   Genes: 47770_._31_._peg_._330 and 47770_._31_._peg_._330

3. Glycolate:NAD+ oxidoreductase (rxn00512_c), EC 1.1.1.26, 1.1.1.29, 1.1.99.14
   NAD + Glycolate <-> NADH + Glyoxalate + H+  (cytosol)
   Genes: (47770_._31_._peg_._330 and 47770_._31_._peg_._330) or 47770_._31_._peg_._330

4. 2-Phosphoglycolate phosphohydrolase (rxn00980_c), EC 3.1.3.18
   H2O + 2-Phosphoglycolate -> Phosphate + Glycolate  (cytosol)
   Genes: 47770_._31_._peg_._2227

5. hydroxypyruvate carboxy-lyase (glycolaldehyde-forming) (rxn01014_c), EC 4.1.1.40
   H+ + Hydroxypyruvate <-> CO2 + Glycolaldehyde  (cytosol)
   Genes: 47770_._31_._peg_._2505 or 47770_._31_._peg_._2506